A KEGG organism pathway
Organism: Variovorax paradoxus EPS (Prokaryotes > Bacteria > Betaproteobacteria > Variovorax)
Derived from the reference map by orthology, which does not show that the pathway is active here.

Genes:
Varpa_3743: DNA polymerase III, epsilon subunit [K02342; EC 2.7.7.7]
Varpa_3536: DNA polymerase III, alpha subunit [K02337; EC 2.7.7.7]
Varpa_2505: DNA polymerase III, subunits gamma and tau [K02343; EC 2.7.7.7]
Varpa_3102: DNA-directed DNA polymerase [K02341; EC 2.7.7.7]
Varpa_0448: DNA polymerase III, delta subunit [K02340; EC 2.7.7.7]
Varpa_2830: DNA polymerase III chi subunit HolC [K02339; EC 2.7.7.7]
Varpa_0002: DNA polymerase III, beta subunit [K02338; EC 2.7.7.7]
Varpa_2083: replicative DNA helicase [K02314; EC 5.6.2.3]
Varpa_1937: DNA primase [K02316; EC 2.7.7.101]
Varpa_0398: single-strand binding protein [K03111]
Varpa_2516: Ribonuclease H [K03469; EC 3.1.26.4]
Varpa_4415: ribonuclease H [K03469; EC 3.1.26.4]
Varpa_3313: Ribonuclease H [K03470; EC 3.1.26.4]
Varpa_1682: DNA polymerase I [K02335; EC 2.7.7.7]
Varpa_3223: DNA ligase, NAD-dependent [K01972; EC 6.5.1.2]

The pathway described above: DNA replication - Variovorax paradoxus EPS
KEGG pathway vpe03030
Class: Genetic Information Processing > Replication and repair

A complex network of interacting proteins and enzymes is required for DNA replication. Generally, DNA replication follows a multistep enzymatic pathway. At the DNA replication fork, a DNA helicase (DnaB or MCM complex) precedes the DNA synthetic machinery and unwinds the duplex parental DNA in cooperation with the SSB or RPA. On the leading strand, replication occurs continuously in a 5 to 3 direction, whereas on the lagging strand, DNA replication occurs discontinuously by synthesis and joining of short Okazaki fragments. In prokaryotes, the leading strand replication apparatus consists of a DNA polymerase (pol III core), a sliding clamp (beta), and a clamp loader (gamma delta complex). The DNA primase (DnaG) is needed to form RNA primers. Normally, during replication of the lagging-strand DNA template, an RNA primer is removed either by an RNase H or by the 5 to 3 exonuclease activity of DNA pol I, and the DNA ligase joins the Okazaki fragments. In eukaryotes, three DNA polymerases (alpha, delta, and epsilon) have been identified. DNA primase forms a permanent complex with DNA polymerase alpha. PCNA and RFC function as a clamp and a clamp loader. FEN 1 and RNase H1 remove the RNA from the Okazaki fragments and DNA ligase I joins the DNA.
